# Cardiolipin Biosynthesis CL(18:2(9Z,12Z)/16:1(9Z)/18:2(9Z,11Z)/16:1(9Z)) (SMP0217089)

Organism: Homo sapiens
Category: Metabolic

## Summary
Cardiolipin (CL) is an important component of the inner mitochondrial membrane where it constitutes about 20% of the total lipid composition. It is essential for the optimal function of numerous enzymes that are involved in mitochondrial energy metabolism (Wikipedia). Cardiolipin biosynthesis occurs mainly in the mitochondria, but there also exists an alternative synthesis route for CDP-diacylglycerol that takes place in the endoplasmic reticulum. This second route may supplement this pathway. All membrane-localized enzymes are coloured dark green in the image. First, dihydroxyacetone phosphate (or glycerone phosphate) from glycolysis is used by the cytosolic enzyme glycerol-3-phosphate dehydrogenase [NAD(+)] to synthesize sn-glycerol 3-phosphate. Second, the mitochondrial outer membrane enzyme glycerol-3-phosphate acyltransferase esterifies an acyl-group to the sn-1 position of sn-glycerol 3-phosphate to form 1-acyl-sn-glycerol 3-phosphate (lysophosphatidic acid or LPA). Third, the enzyme 1-acyl-sn-glycerol-3-phosphate acyltransferase converts LPA into phosphatidic acid (PA or 1,2-diacyl-sn-glycerol 3-phosphate) by esterifying an acyl-group to the sn-2 position of the glycerol backbone. PA is then transferred to the inner mitochondrial membrane to continue cardiolipin synthesis. Fourth, magnesium-dependent phosphatidate cytidylyltransferase catalyzes the conversion of PA into CDP-diacylglycerol. Fifth, CDP-diacylglycerol--glycerol-3-phosphate 3-phosphatidyltransferase synthesizes phosphatidylglycerophosphate (PGP). Sixth, phosphatidylglycerophosphatase and protein-tyrosine phosphatase dephosphorylates PGP to form phosphatidylglycerol (PG). Last, cardiolipin synthase catalyzes the synthesis of cardiolipin by transferring a phosphatidyl group from a second CDP-diacylglycerol to PG. It requires a divalent metal cation cofactor.

## References
PMID 16678169, PMID 21173190, PMID 22409430, PMID 18238778, PMID 16460752, PMID 24549054, PMID 7772607, PMID 14702039, PMID 17974005